Cardiolipin Biosynthesis CL(18:2(9Z,12Z)/18:2(9Z,12Z)/22:5(7Z,10Z,13Z,16Z,19Z)/18:1(9Z)) (SMP0029436, PW030313)

Organism: Homo sapiens
Category: Metabolic

Reactions
1. NADH + Dihydroxyacetone phosphate + Hydrogen Ion => NAD + Glycerol 3-phosphate; enzyme: Glycerol-3-phosphate dehydrogenase [NAD(+)], cytoplasmic (GPD1)
2. Linoleoyl-CoA + Glycerol 3-phosphate => Coenzyme A + LPA(18:2(9Z,12Z)/0:0); enzyme: Glycerol-3-phosphate acyltransferase 1, mitochondrial (GPAM)
3. Linoleoyl-CoA + LPA(18:2(9Z,12Z)/0:0) => Coenzyme A + PA(18:2(9Z,12Z)/18:2(9Z,12Z)); enzyme: 1-acyl-sn-glycerol-3-phosphate acyltransferase epsilon (AGPAT5)
4. Cytidine triphosphate + PA(18:2(9Z,12Z)/18:2(9Z,12Z)) => CDP-DG(18:2(9Z,12Z)/18:2(9Z,12Z)) + Pyrophosphate; enzyme: Phosphatidate cytidylyltransferase 2 (CDS2); EC 2.7.7.41
5. CDP-DG(18:2(9Z,12Z)/18:2(9Z,12Z)) + Glycerol 3-phosphate => Cytidine monophosphate + PGP(18:2(9Z,12Z)/18:2(9Z,12Z)); enzyme: CDP-diacylglycerol--glycerol-3-phosphate 3-phosphatidyltransferase, mitochondrial (PGS1); EC 2.7.8.5
6. Water + PGP(18:2(9Z,12Z)/18:2(9Z,12Z)) => Phosphate + PG(18:2(9Z,12Z)/18:2(9Z,12Z)); enzyme: Phosphatidylglycerophosphatase and protein-tyrosine phosphatase 1 (PTPMT1)
7. CDP-DG(22:5(7Z,10Z,13Z,16Z,19Z)/18:1(9Z)) + PG(18:2(9Z,12Z)/18:2(9Z,12Z)) => Cytidine monophosphate + CL(18:2(9Z,12Z)/18:2(9Z,12Z)/22:5(7Z,10Z,13Z,16Z,19Z)/18:1(9Z)); enzyme: Cardiolipin synthase (CRLS1)

Linked pathways
Glycolysis via Dihydroxyacetone phosphate

Proteins
Phosphatidate cytidylyltransferase 2 (CDS2, O95674); Cardiolipin synthase (CRLS1, Q9UJA2); CDP-diacylglycerol--glycerol-3-phosphate 3-phosphatidyltransferase, mitochondrial (PGS1, Q32NB8); Glycerol-3-phosphate acyltransferase 1, mitochondrial (GPAM, Q9HCL2); Glycerol-3-phosphate dehydrogenase [NAD(+)], cytoplasmic (GPD1, P21695); Phosphatidylglycerophosphatase and protein-tyrosine phosphatase 1 (PTPMT1, Q8WUK0); 1-acyl-sn-glycerol-3-phosphate acyltransferase epsilon (AGPAT5, Q9NUQ2)

Metabolites
CDP-DG(18:2(9Z,12Z)/18:2(9Z,12Z)); CDP-DG(22:5(7Z,10Z,13Z,16Z,19Z)/18:1(9Z)); CL(18:2(9Z,12Z)/18:2(9Z,12Z)/22:5(7Z,10Z,13Z,16Z,19Z)/18:1(9Z)); Coenzyme A; Cytidine monophosphate; Cytidine triphosphate; Dihydroxyacetone phosphate; Glycerol 3-phosphate; Hydrogen Ion; LPA(18:2(9Z,12Z)/0:0); Linoleoyl-CoA; NAD; NADH; PA(18:2(9Z,12Z)/18:2(9Z,12Z)); PG(18:2(9Z,12Z)/18:2(9Z,12Z)); PGP(18:2(9Z,12Z)/18:2(9Z,12Z)); Phosphate; Pyrophosphate; Water

Description
Cardiolipin (CL) is an important component of the inner mitochondrial membrane where it constitutes about 20% of the total lipid composition. It is essential for the optimal function of numerous enzymes that are involved in mitochondrial energy metabolism. (Wikipedia) Cardiolipin biosynthesis occurs mainly in the mitochondria, but there also exists an alternative synthesis route for CDP-diacylglycerol that takes place in the endoplasmic reticulum. This second route may supplement this pathway. All membrane-localized enzymes are coloured dark green in the image. First, dihydroxyacetone phosphate (or glycerone phosphate) from glycolysis is used by the cytosolic enzyme glycerol-3-phosphate dehydrogenase [NAD(+)] to synthesize sn-glycerol 3-phosphate. Second, the mitochondrial outer membrane enzyme glycerol-3-phosphate acyltransferase esterifies an acyl-group to the sn-1 position of sn-glycerol 3-phosphate to form 1-acyl-sn-glycerol 3-phosphate (lysophosphatidic acid or LPA). Third, the enzyme 1-acyl-sn-glycerol-3-phosphate acyltransferase converts LPA into phosphatidic acid (PA or 1,2-diacyl-sn-glycerol 3-phosphate) by esterifying an acyl-group to the sn-2 position of the glycerol backbone. PA is then transferred to the inner mitochondrial membrane to continue cardiolipin synthesis. Fourth, magnesium-dependent phosphatidate cytidylyltransferase catalyzes the conversion of PA into CDP-diacylglycerol. Fifth, CDP-diacylglycerol--glycerol-3-phosphate 3-phosphatidyltransferase synthesizes phosphatidylglycerophosphate (PGP). Sixth, phosphatidylglycerophosphatase and protein-tyrosine phosphatase dephosphorylates PGP to form phosphatidylglycerol (PG). Last, cardiolipin synthase catalyzes the synthesis of cardiolipin by transferring a phosphatidyl group from a second CDP-diacylglycerol to PG. It requires a divalent metal cation cofactor.

References
PMID 16678169, PMID 21173190, PMID 22409430, PMID 18238778, PMID 16460752, PMID 24549054, PMID 7772607, PMID 14702039, PMID 17974005